CMP-3-deoxy-D-manno-octulosonate biosynthesis in Diaphorobacter nitroreducens
Subsystem of Diaphorobacter-nitroreducens (paromita98/RECONSTRUCTION-OF-GENOME-SCALE-METABOLIC-MODEL), a genome-scale metabolic model of Diaphorobacter nitroreducens. It holds 4 reactions and 3 genes.

reaction | equation | compartment | EC | gene rule | PMID
rxn01117_c0: D-arabinose-5-phosphate aldose-ketose-isomerase | D-Arabinose5-phosphate <=> D-Ribulose5-phosphate | cytosol | 5.3.1.13 | NZ_CP016278_1_3255895_3256857 | -
rxn02331_c0: phosphoenolpyruvate:D-arabinose-5-phosphate C-(1-carboxyvinyl)transferase (phosphate-hydrolysing, 2-carboxy-2-oxoethyl-forming) | H2O + Phosphoenolpyruvate + D-Arabinose5-phosphate => Phosphate + 3-Deoxy-D-manno-octulosonate8-phosphate | cytosol | 2.5.1.55, 4.1.2.16 | NZ_CP016278_1_2244185_2245039 | -
rxn02404_c0: 3-Deoxy-D-manno-octulosonate-8-phosphate 8-phosphohydrolase | H2O + 3-Deoxy-D-manno-octulosonate8-phosphate => Phosphate + KDO | cytosol | 3.1.3.45 | - | -
rxn02405_c0: CTP:3-deoxy-D-manno-octulosonate cytidylyltransferase | CTP + KDO => PPi + H+ + CMP-KDO | cytosol | 2.7.7.38 | NZ_CP016278_1_1387089_1387874 | -

Genes: NZ_CP016278_1_3255895_3256857, NZ_CP016278_1_2244185_2245039, NZ_CP016278_1_1387089_1387874